Path2Models BMID000000141131: Glutathione metabolism
Organism: Mahella australiensis (strain DSM 15567 / CIP 107919 / 50-1 BON)
10 reactions and 4 genes.
The model assigns no subsystems; reactions are grouped by the KEGG pathway of their KEGG reaction, so a group may be only a fragment of its pathway. Arrows are two-way because the pipeline did not curate directions.

reaction | equation | compartment | EC | gene rule | PMID
MNXR4895_i: S-adenosylmethioninamine:spermidine 3-aminopropyltransferase | H(+) + 5'-S-methyl-5'-thioadenosine + spermine(4+) <=> spermidine(3+) + S-adenosylmethioninaminium | intracellular | 2.5.1.16, 2.5.1.22 | Mahau_0960 | -
MNXR4892_i: S-adenosylmethioninamine:putrescine 3-aminopropyltransferase | H(+) + spermidine(3+) + 5'-S-methyl-5'-thioadenosine <=> putrescine + S-adenosylmethioninaminium | intracellular | 2.5.1.16 | Mahau_0960 or MetaCyc_GH33_994_MONOMER | -
MNXR60752_i: S-adenosylmethioninamine:cadaverine 3-aminopropyltransferase | H(+) + 5'-S-methyl-5'-thioadenosine + aminopropylcadaverine <=> S-adenosylmethioninaminium + cadaverine | intracellular | 2.5.1.16 | Mahau_0960 | -
MNXR31729_i: Isocitrate:NADP+ oxidoreductase (decarboxylating) | CO(2) + 2-oxoglutarate + NADPH <=> NADP(+) + isocitrate(3-) | intracellular | 1.1.1.42 | Mahau_0320 | -
MNXR2456_i: D-glucose-6-phosphate:NADP+ 1-oxidoreductase | H(+) + 6-O-phosphono-D-glucono-1,5-lactone + NADPH <=> NADP(+) + beta-D-glucose 6-phosphate(2-) | intracellular | 1.1.1.49 | - | -
MNXR2793_i: 6-phospho-D-gluconate:NADP+ 2-oxidoreductase (decarboxylating) | CO(2) + D-ribulose 5-phosphate(2-) + NADPH <=> 6-phosphonatooxy-D-gluconate + NADP(+) | intracellular | 1.1.1.-, 1.1.1.44 | - | -
MNXR33124_i: 5-oxo-L-proline amidohydrolase (ATP-hydrolysing) | 2 H2O + ATP + 5-oxo-L-prolinate <=> H(+) + ADP + L-glutamate + phosphate | intracellular | 3.5.2.9 | MetaCyc_GH33_315_MONOMER | -
MNXR54280_i: (5-L-Glutamyl)-L-amino-acid 5-glutamyltransferase (cyclizing) | H(+) + an L-amino acid + 5-oxo-L-prolinate <=> 5-L-glutamyl amino acid | intracellular | 2.3.2.4 | - | -
MNXR54737_i: glutathione:L-amino-acid 5-glutamyltransferase | H(+) + an L-amino acid + glutathione <=> 5-L-glutamyl amino acid + L-cysteinylglycine | intracellular | 2.3.2.2 | - | -
MNXR718_i: L-cysteinylglycine dipeptidase | H2O + L-cysteinylglycine <=> glycine + L-cysteine zwitterion | intracellular | 3.4.11.1, 3.4.11.2, 3.4.11.23, 3.4.13.-, 3.4.13.18, 3.4.13.3 | - | -

Genes: Mahau_0960, MetaCyc_GH33_994_MONOMER, Mahau_0320, MetaCyc_GH33_315_MONOMER